AGORA2 Staphylococcus aureus M1565: Arginine and proline metabolism
Organism: Staphylococcus aureus M1565
24 reactions and 25 genes.

1. 5-deoxyadenosine nuclosidase
   5-Deoxyadenosine + H2O -> 5-deoxyribose + Adenine  (cytosol)

2. acetylornithine transaminase, EC 2.6.1.11
   N(2)-acetyl-L-ornithine + 2-Oxoglutarate <-> 2-acetamido-5-oxopentanoate + L-glutamate  (cytosol)
   Genes: 1158505.3.1123_7.peg

3. ornithine transacetylase, EC 2.3.1.35
   N(2)-acetyl-L-ornithine + L-glutamate <-> N-acetyl-L-glutamate(2-) + Ornithine  (cytosol)
   Genes: 1158505.3.281_17.peg

4. acetylglutamate kinase, EC 2.7.2.8
   N-acetyl-L-glutamate(2-) + ATP -> N-acetyl-L-gamma-glutamyl phosphate(3-) + ADP  (cytosol)
   Genes: 1158505.3.1122_19_1.peg

5. ornithine transaminase, EC 2.6.1.13
   2-Oxoglutarate + Ornithine -> L-Glutamate 5-semialdehyde + L-glutamate  (cytosol)
   Genes: UEQ_RS09820

6. Adenosylmethionine Decarboxylase, EC 4.1.1.50
   S-Adenosyl-L-methionine + H+ -> S-Adenosylmethioninamine + CO2  (cytosol)

7. allophanate hydrolase, EC 3.5.1.54
   Allophanate + H2O + 3 H+ -> 2 CO2 + 2 Ammonium  (cytosol)
   Genes: (UEQ_RS12385 or UEQ_RS17155) and (UEQ_RS12390 or UEQ_RS17150)

8. amidase, EC 3.5.1.4
   4-Guanidinobutanamide + H2O -> 4-Guanidinobutanoate + Ammonium  (cytosol)
   Genes: UEQ_RS05625

9. amidase, EC 3.5.1.4
   H2O + 2-Phenylacetamide -> Ammonium + phenylacetate  (cytosol)
   Genes: UEQ_RS05625

10. amidase, EC 3.5.1.4
   Acetamide + H2O -> Acetate + Ammonium  (cytosol)
   Genes: UEQ_RS05625

11. amidase, EC 3.5.1.4
   Acrylamide + H2O -> acrylate + Ammonium  (cytosol)
   Genes: UEQ_RS05625

12. Arginine deiminase, EC 3.5.3.6
   L-arginine + H2O -> L-citrulline + Ammonium  (cytosol)
   Genes: UEQ_RS08595

13. arginine decarboxylase, EC 4.1.1.19
   L-arginine + H+ -> agmatinium(2+) + CO2  (cytosol)
   Genes: UEQ_RS11150

14. agmatinase, EC 3.5.3.11
   agmatinium(2+) + H2O -> Putrescine + Urea  (cytosol)

15. urease, EC 3.5.1.5
   H2O + 2 H+ + Urea -> CO2 + 2 Ammonium  (cytosol)
   Genes: (UEQ_RS06890 and UEQ_RS06895 and UEQ_RS06900) or (UEQ_RS06910 and UEQ_RS06905 and UEQ_RS06915 and UEQ_RS06920)

16. Carbamate kinase, EC 2.7.2.2
   ATP + CO2 + Ammonium <-> ADP + Carbamoyl phosphate + 2 H+  (cytosol)
   Genes: UEQ_RS14680 or UEQ_RS08580

17. L-Erythro-4-Hydroxyglutamate:2-Oxoglutarate Aminotransferase, EC 2.6.1.1
   2-Oxoglutarate + erythro-4-hydroxy-L-glutamate(1-) -> 4-hydroxy-2-oxoglutarate(2-) + L-glutamate  (cytosol)
   Genes: UEQ_RS05560

18. methylthioadenosine nucleosidase, EC 3.2.2.16
   5-Methylthioadenosine + H2O -> 5-Methylthio-D-ribose + Adenine  (cytosol)
   Genes: UEQ_RS17100 and UEQ_RS17100

19. Nitric Oxide Synthase (Intermediate Forming), EC 1.14.13.39
   L-arginine + H+ + NADPH + O2 -> H2O + NADP+ + N-(omega)-Hydroxyarginine  (cytosol)
   Genes: UEQ_RS05455

20. N-(omega)-Hydroxyarginine,NADPH:oxygen oxidoreductase (nitric-oxide-forming), EC 1.14.13.165
   NADPH + 2 N-(omega)-Hydroxyarginine + 2 O2 -> 2 L-citrulline + 2 H2O + H+ + NADP+ + 2 Nitric oxide  (cytosol)
   Genes: UEQ_RS05455

21. L-ProlineNADP+ 5-oxidoreductase, EC 1.5.1.2
   NADP+ + L-proline <-> 1-Pyrroline-5-carboxylate + 2 H+ + NADPH  (cytosol)
   Genes: UEQ_RS16635

22. L-ProlineNAD+ 5-Oxidoreductase, EC 1.5.1.2, 1.5.99.8
   NAD+ + L-proline -> 1-Pyrroline-5-carboxylate + 2 H+ + NADH  (cytosol)
   Genes: UEQ_RS16635

23. Proline Dehydrogenase, EC 1.5.-.-, 1.5.99.8
   FAD + L-proline -> 1-Pyrroline-5-carboxylate + FADH2 + H+  (cytosol)
   Genes: UEQ_RS04545

24. Proline dehydrogenase (trans-4-Hydroxy-L-proline), EC 1.5.99.8
   trans-4-hydroxy-L-proline + FAD <-> L-1-Pyrroline-3-hydroxy-5-carboxylate + FADH2 + H+  (cytosol)
   Genes: UEQ_RS04545